One subsystem of AGORA2 Salmonella enterica subsp enterica serovar Enteritidis str SE8a, a genome-scale metabolic model of Salmonella enterica subsp enterica serovar Enteritidis str SE8a, version 2.01: 3 reactions and 2 genes.

1. 3-Hydroxy-OPC4-CoA :NAD+ Oxidoreductase
   3-Hydroxy-OPC4-CoA + NAD+ ⇌ 3-Oxo-OPC4-CoA + H+ + NADH  (cytosol)
   Genes: SEE8A_RS36035 or SEE8A_RS41245

2. 3-Hydroxy-OPC6-CoA:NAD+ Oxidoreductase
   3-Hydroxy-OPC6-CoA + NAD+ ⇌ 3-Oxo-OPC6-CoA + H+ + NADH  (cytosol)
   Genes: SEE8A_RS36035 or SEE8A_RS41245

3. 3-Hydroxy-OPC8-CoA:NAD+ Oxidoreductase
   3-Hydroxy-OPC8-CoA + NAD+ ⇌ 3-Oxo-OPC8-CoA + H+ + NADH  (cytosol)
   Genes: SEE8A_RS36035 or SEE8A_RS41245

Subsystem: Fatty acid biosynthesis